Exchange and demand reactions in an organism or community that the file does not name
Subsystem of IGbbb08_BG11_FBA_withMedia (igorshribeiro/dissertacao-ufma), a genome-scale metabolic model of an organism or community that the file does not name. It holds 79 reactions.

Boundary reactions, extracellular space, both ways: L-Tyrosine; K+; methanesulfonate; Isethionate; Gly-Cys; L-Serine; Riboflavin; Ca2+; BIOT; L-Methionine; 1,2-Diacyl-sn-glycerol dioctadecanoyl; Taurine; Cd2+; Maltose; Thiamin; Zn2+; L-Threonine; H2O; L-Aspartate; TTP; Niacin; Urea; Ornithine; Spermidine; Putrescine; H2S2O3; ethanesulfonate; Fe-enterochlin; L-Cysteine; L-Phenylalanine; L-Histidine; Pyridoxal; Co2+; L-Leucine; Mn2+; L-Lactate; Cl-; L-Cysteate; L-Isoleucine; hexanesulfonate; Enterobactin; S-Adenosyl-L-methionine; Glycerol-3-phosphate; Cu2+; CO2; L-Lysine; NH3; Methanol; Hg2+; D-Glucose; Ni2+; L-Glutamine; Sulfoacetate; L-Arginine; L-Alanine; L-Asparagine; MOPS; Cbl; PAN; H+; L-Valine; Aminoethanol; Glycine; Pb; Phosphate; Mg; butanesulfonate; fe3; O2; Na+; L-Tryptophan; Sulfate; L-Glutamate; L-Proline; Folate; Heme; Myristic acid.

Boundary reactions, cytosol, leaves the system: Biomass; glycogen(n-1).